Methane metabolism in Megamonas hypermegale ART12/1
Subsystem of 657316.3 (emmamglass/PATHGENN), a genome-scale metabolic model of Megamonas hypermegale ART12/1. It holds 8 reactions and 18 genes.
The model file names no subsystems; reactions are grouped by the subsystem or pathway that their identifiers have in BiGG, VMH, KEGG or MetaCyc, so a group may be only a fragment of its pathway.
Identifiers like dca:Desca_2053 are KEGG genes, often of other species, which seem to stand in for this genome's matching genes.

1. Formate dehydrogenase (NADP+), EC 1.17.1.10, 1.2.1.43
   NADP + Formate -> NADPH + CO2  (cytosol)
   Genes: dca:Desca_2053

2. Hydrogen:Coenzyme F420 Oxidoreductase, EC 1.12.98.1
   Coenzyme F420 + H+ + H2 <-> Reduced coenzyme F420  (cytosol)
   Genes: rci:RCIA172

3. Methylamine:L-glutamate N-methyltransferase, EC 2.1.1.21
   Methanamine + L-Glutamate <-> N-Methyl-L-glutamate + NH3  (cytosol)
   Genes: metz:METMT2_0655

4. 5,10-methylenetetrahydromethanopterin:glycine hydroxymethyltransferase, EC 2.1.2.-, 2.1.2.1
   H4MPT + L-Serine <-> 5,10-Methylenetetrahydromethanopterin + H2O + Glycine  (cytosol)
   Genes: mfun:GXM21_00810 or mfun:GXM21_04995 or mfun:GXM21_09645 or mhg:MHY_07050

5. Fructose-Bisphosphate Aldolase, Putative, EC 4.1.2.13
   Glycerone-phosphate + Glyceraldehyde3-phosphate <-> D-fructose-1,6-bisphosphate  (cytosol)
   Genes: tfr:BR63_11975 or mfun:GXM21_03365 or mhg:MHY_06330

6. Phosphofructokinase, EC 2.7.1.11
   ATP + D-fructose-6-phosphate <-> D-fructose-1,6-bisphosphate + ADP + H+  (cytosol)
   Genes: mhg:MHY_19630 or mhg:MHY_24560 or mhg:MHY_05730 or mfun:GXM21_02415 or cale:FDN13_09785

7. Fructose-1,6-Bisphosphatase, Putative / D-Fructose-1,6-Bisphosphate 1-Phosphohydrolase, Putative / Fbpase, Putative, EC 3.1.3.11
   H2O + D-fructose-1,6-bisphosphate <-> Phosphate + D-fructose-6-phosphate  (cytosol)
   Genes: mfun:GXM21_01245 or mhg:MHY_22240

8. (2S)-Lactyl-2-Diphospho-5'-Guanosine:7,8-Didemethyl-8-Hydroxy-5-Deazariboflavin Lactylphosphotransferase, EC 2.7.8.28
   7,8-didemethyl-8-hydroxy-5-deazariboflavin + lactyl-(2)-diphospho-(5')-guanosine -> 10-[(2S,3S,4R)-5-{[(1S)-1-carboxylatoethyl phosphonato]oxy}-2,3,4-trihydroxypentyl]-8-hydroxy- 2,4-dioxo-2H,3H,4H,10H-pyrimido[4,5-b]quinolin-3-ide + H+ + GMP  (cytosol)
   Genes: mmil:sm9_1937